# Apolipoprotein C-III precursor (gene APOC3, UniProt P02656, HMDBP01987, locus 11q23.1-q23.2); also called Apo-CIII, ApoC-III (part 8 of 36)

Organism: Homo sapiens

## Associated metabolites
TG(18:0/22:2(13Z,16Z)/22:2(13Z,16Z)) (PMID 22907079); TG(18:0/22:2(13Z,16Z)/22:4(7Z,10Z,13Z,16Z)) (PMID 22907079); TG(18:0/22:2(13Z,16Z)/22:5(4Z,7Z,10Z,13Z,16Z)) (PMID 22907079); TG(18:0/22:2(13Z,16Z)/18:3(9Z,12Z,15Z)) (PMID 22907079); TG(18:0/22:2(13Z,16Z)/18:4(6Z,9Z,12Z,15Z)) (PMID 22907079); TG(18:0/22:2(13Z,16Z)/20:4(8Z,11Z,14Z,17Z)) (PMID 22907079); TG(18:0/22:2(13Z,16Z)/20:5(5Z,8Z,11Z,14Z,17Z)) (PMID 22907079); TG(18:0/22:2(13Z,16Z)/22:5(7Z,10Z,13Z,16Z,19Z)) (PMID 22907079); TG(18:0/22:2(13Z,16Z)/22:6(4Z,7Z,10Z,13Z,16Z,19Z)) (PMID 22907079); TG(18:0/22:2(13Z,16Z)/O-18:0) (PMID 22907079); TG(18:0/22:4(7Z,10Z,13Z,16Z)/18:0) (PMID 22907079); TG(18:0/22:4(7Z,10Z,13Z,16Z)/20:0) (PMID 22907079); TG(18:0/22:4(7Z,10Z,13Z,16Z)/22:0) (PMID 22907079); TG(18:0/22:4(7Z,10Z,13Z,16Z)/24:0) (PMID 22907079); TG(18:0/22:4(7Z,10Z,13Z,16Z)/14:1(9Z)) (PMID 22907079); TG(18:0/22:4(7Z,10Z,13Z,16Z)/16:1(9Z)) (PMID 22907079); TG(18:0/22:4(7Z,10Z,13Z,16Z)/18:1(11Z)) (PMID 22907079); TG(18:0/22:4(7Z,10Z,13Z,16Z)/18:1(9Z)) (PMID 22907079); TG(18:0/22:4(7Z,10Z,13Z,16Z)/20:1(11Z)) (PMID 22907079); TG(18:0/22:4(7Z,10Z,13Z,16Z)/20:3(5Z,8Z,11Z)) (PMID 22907079); TG(18:0/22:4(7Z,10Z,13Z,16Z)/22:1(13Z)) (PMID 22907079); TG(18:0/22:4(7Z,10Z,13Z,16Z)/24:1(15Z)) (PMID 22907079); TG(18:0/22:4(7Z,10Z,13Z,16Z)/18:2(9Z,12Z)) (PMID 22907079); TG(18:0/22:4(7Z,10Z,13Z,16Z)/18:3(6Z,9Z,12Z)) (PMID 22907079); TG(18:0/22:4(7Z,10Z,13Z,16Z)/20:2n6) (PMID 22907079); TG(18:0/22:4(7Z,10Z,13Z,16Z)/20:3n6) (PMID 22907079); TG(18:0/22:4(7Z,10Z,13Z,16Z)/20:4(5Z,8Z,11Z,14Z)) (PMID 22907079); TG(18:0/22:4(7Z,10Z,13Z,16Z)/22:2(13Z,16Z)) (PMID 22907079); TG(18:0/22:4(7Z,10Z,13Z,16Z)/22:4(7Z,10Z,13Z,16Z)) (PMID 22907079); TG(18:0/22:4(7Z,10Z,13Z,16Z)/22:5(4Z,7Z,10Z,13Z,16Z)) (PMID 22907079); TG(18:0/22:4(7Z,10Z,13Z,16Z)/18:3(9Z,12Z,15Z)) (PMID 22907079); TG(18:0/22:4(7Z,10Z,13Z,16Z)/18:4(6Z,9Z,12Z,15Z)) (PMID 22907079); TG(18:0/22:4(7Z,10Z,13Z,16Z)/20:4(8Z,11Z,14Z,17Z)) (PMID 22907079); TG(18:0/22:4(7Z,10Z,13Z,16Z)/20:5(5Z,8Z,11Z,14Z,17Z)) (PMID 22907079); TG(18:0/22:4(7Z,10Z,13Z,16Z)/22:5(7Z,10Z,13Z,16Z,19Z)) (PMID 22907079); TG(18:0/22:4(7Z,10Z,13Z,16Z)/22:6(4Z,7Z,10Z,13Z,16Z,19Z)) (PMID 22907079); TG(18:0/22:4(7Z,10Z,13Z,16Z)/O-18:0) (PMID 22907079); TG(18:0/22:5(4Z,7Z,10Z,13Z,16Z)/18:0) (PMID 22907079); TG(18:0/22:5(4Z,7Z,10Z,13Z,16Z)/20:0) (PMID 22907079); TG(18:0/22:5(4Z,7Z,10Z,13Z,16Z)/22:0) (PMID 22907079); TG(18:0/22:5(4Z,7Z,10Z,13Z,16Z)/24:0) (PMID 22907079); TG(18:0/22:5(4Z,7Z,10Z,13Z,16Z)/14:1(9Z)) (PMID 22907079); TG(18:0/22:5(4Z,7Z,10Z,13Z,16Z)/16:1(9Z)) (PMID 22907079); TG(18:0/22:5(4Z,7Z,10Z,13Z,16Z)/18:1(11Z)) (PMID 22907079); TG(18:0/22:5(4Z,7Z,10Z,13Z,16Z)/18:1(9Z)) (PMID 22907079); TG(18:0/22:5(4Z,7Z,10Z,13Z,16Z)/20:1(11Z)) (PMID 22907079); TG(18:0/22:5(4Z,7Z,10Z,13Z,16Z)/20:3(5Z,8Z,11Z)) (PMID 22907079); TG(18:0/22:5(4Z,7Z,10Z,13Z,16Z)/22:1(13Z)) (PMID 22907079); TG(18:0/22:5(4Z,7Z,10Z,13Z,16Z)/24:1(15Z)) (PMID 22907079); TG(18:0/22:5(4Z,7Z,10Z,13Z,16Z)/18:2(9Z,12Z)) (PMID 22907079); TG(18:0/22:5(4Z,7Z,10Z,13Z,16Z)/18:3(6Z,9Z,12Z)) (PMID 22907079); TG(18:0/22:5(4Z,7Z,10Z,13Z,16Z)/20:2n6) (PMID 22907079); TG(18:0/22:5(4Z,7Z,10Z,13Z,16Z)/20:3n6) (PMID 22907079); TG(18:0/22:5(4Z,7Z,10Z,13Z,16Z)/20:4(5Z,8Z,11Z,14Z)) (PMID 22907079); TG(18:0/22:5(4Z,7Z,10Z,13Z,16Z)/22:2(13Z,16Z)) (PMID 22907079); TG(18:0/22:5(4Z,7Z,10Z,13Z,16Z)/22:4(7Z,10Z,13Z,16Z)) (PMID 22907079); TG(18:0/22:5(4Z,7Z,10Z,13Z,16Z)/22:5(4Z,7Z,10Z,13Z,16Z)) (PMID 22907079); TG(18:0/22:5(4Z,7Z,10Z,13Z,16Z)/18:3(9Z,12Z,15Z)) (PMID 22907079); TG(18:0/22:5(4Z,7Z,10Z,13Z,16Z)/18:4(6Z,9Z,12Z,15Z)) (PMID 22907079); TG(18:0/22:5(4Z,7Z,10Z,13Z,16Z)/20:4(8Z,11Z,14Z,17Z)) (PMID 22907079); TG(18:0/22:5(4Z,7Z,10Z,13Z,16Z)/20:5(5Z,8Z,11Z,14Z,17Z)) (PMID 22907079); TG(18:0/22:5(4Z,7Z,10Z,13Z,16Z)/22:5(7Z,10Z,13Z,16Z,19Z)) (PMID 22907079); TG(18:0/22:5(4Z,7Z,10Z,13Z,16Z)/22:6(4Z,7Z,10Z,13Z,16Z,19Z)) (PMID 22907079); TG(18:0/22:5(4Z,7Z,10Z,13Z,16Z)/O-18:0) (PMID 22907079); TG(18:0/18:3(9Z,12Z,15Z)/18:0) (PMID 22907079); TG(18:0/18:3(9Z,12Z,15Z)/20:0) (PMID 22907079); TG(18:0/18:3(9Z,12Z,15Z)/22:0) (PMID 22907079); TG(18:0/18:3(9Z,12Z,15Z)/24:0) (PMID 22907079); TG(18:0/18:3(9Z,12Z,15Z)/14:1(9Z)) (PMID 22907079); TG(18:0/18:3(9Z,12Z,15Z)/16:1(9Z)) (PMID 22907079); TG(18:0/18:3(9Z,12Z,15Z)/18:1(11Z)) (PMID 22907079); TG(18:0/18:3(9Z,12Z,15Z)/18:1(9Z)) (PMID 22907079); TG(18:0/18:3(9Z,12Z,15Z)/20:1(11Z)) (PMID 22907079); TG(18:0/18:3(9Z,12Z,15Z)/20:3(5Z,8Z,11Z)) (PMID 22907079); TG(18:0/18:3(9Z,12Z,15Z)/22:1(13Z)) (PMID 22907079); TG(18:0/18:3(9Z,12Z,15Z)/24:1(15Z)) (PMID 22907079); TG(18:0/18:3(9Z,12Z,15Z)/18:2(9Z,12Z)) (PMID 22907079); TG(18:0/18:3(9Z,12Z,15Z)/18:3(6Z,9Z,12Z)) (PMID 22907079); TG(18:0/18:3(9Z,12Z,15Z)/20:2n6) (PMID 22907079); TG(18:0/18:3(9Z,12Z,15Z)/20:3n6) (PMID 22907079); TG(18:0/18:3(9Z,12Z,15Z)/20:4(5Z,8Z,11Z,14Z)) (PMID 22907079); TG(18:0/18:3(9Z,12Z,15Z)/22:2(13Z,16Z)) (PMID 22907079); TG(18:0/18:3(9Z,12Z,15Z)/22:4(7Z,10Z,13Z,16Z)) (PMID 22907079); TG(18:0/18:3(9Z,12Z,15Z)/22:5(4Z,7Z,10Z,13Z,16Z)) (PMID 22907079); TG(18:0/18:3(9Z,12Z,15Z)/18:3(9Z,12Z,15Z)) (PMID 22907079); TG(18:0/18:3(9Z,12Z,15Z)/18:4(6Z,9Z,12Z,15Z)) (PMID 22907079); TG(18:0/18:3(9Z,12Z,15Z)/20:4(8Z,11Z,14Z,17Z)) (PMID 22907079); TG(18:0/18:3(9Z,12Z,15Z)/20:5(5Z,8Z,11Z,14Z,17Z)) (PMID 22907079); TG(18:0/18:3(9Z,12Z,15Z)/22:5(7Z,10Z,13Z,16Z,19Z)) (PMID 22907079); TG(18:0/18:3(9Z,12Z,15Z)/22:6(4Z,7Z,10Z,13Z,16Z,19Z)) (PMID 22907079); TG(18:0/18:3(9Z,12Z,15Z)/O-18:0) (PMID 22907079); TG(18:0/18:4(6Z,9Z,12Z,15Z)/18:0) (PMID 22907079); TG(18:0/18:4(6Z,9Z,12Z,15Z)/20:0) (PMID 22907079); TG(18:0/18:4(6Z,9Z,12Z,15Z)/22:0) (PMID 22907079); TG(18:0/18:4(6Z,9Z,12Z,15Z)/24:0) (PMID 22907079); TG(18:0/18:4(6Z,9Z,12Z,15Z)/14:1(9Z)) (PMID 22907079); TG(18:0/18:4(6Z,9Z,12Z,15Z)/16:1(9Z)) (PMID 22907079); TG(18:0/18:4(6Z,9Z,12Z,15Z)/18:1(11Z)) (PMID 22907079); TG(18:0/18:4(6Z,9Z,12Z,15Z)/18:1(9Z)) (PMID 22907079); TG(18:0/18:4(6Z,9Z,12Z,15Z)/20:1(11Z)) (PMID 22907079); TG(18:0/18:4(6Z,9Z,12Z,15Z)/20:3(5Z,8Z,11Z)) (PMID 22907079); TG(18:0/18:4(6Z,9Z,12Z,15Z)/22:1(13Z)) (PMID 22907079); TG(18:0/18:4(6Z,9Z,12Z,15Z)/24:1(15Z)) (PMID 22907079); TG(18:0/18:4(6Z,9Z,12Z,15Z)/18:2(9Z,12Z)) (PMID 22907079); TG(18:0/18:4(6Z,9Z,12Z,15Z)/18:3(6Z,9Z,12Z)) (PMID 22907079); TG(18:0/18:4(6Z,9Z,12Z,15Z)/20:2n6) (PMID 22907079); TG(18:0/18:4(6Z,9Z,12Z,15Z)/20:3n6) (PMID 22907079); TG(18:0/18:4(6Z,9Z,12Z,15Z)/20:4(5Z,8Z,11Z,14Z)) (PMID 22907079); TG(18:0/18:4(6Z,9Z,12Z,15Z)/22:2(13Z,16Z)) (PMID 22907079); TG(18:0/18:4(6Z,9Z,12Z,15Z)/22:4(7Z,10Z,13Z,16Z)) (PMID 22907079); TG(18:0/18:4(6Z,9Z,12Z,15Z)/22:5(4Z,7Z,10Z,13Z,16Z)) (PMID 22907079); TG(18:0/18:4(6Z,9Z,12Z,15Z)/18:3(9Z,12Z,15Z)) (PMID 22907079); TG(18:0/18:4(6Z,9Z,12Z,15Z)/18:4(6Z,9Z,12Z,15Z)) (PMID 22907079); TG(18:0/18:4(6Z,9Z,12Z,15Z)/20:4(8Z,11Z,14Z,17Z)) (PMID 22907079); TG(18:0/18:4(6Z,9Z,12Z,15Z)/20:5(5Z,8Z,11Z,14Z,17Z)) (PMID 22907079); TG(18:0/18:4(6Z,9Z,12Z,15Z)/22:5(7Z,10Z,13Z,16Z,19Z)) (PMID 22907079); TG(18:0/18:4(6Z,9Z,12Z,15Z)/22:6(4Z,7Z,10Z,13Z,16Z,19Z)) (PMID 22907079); TG(18:0/18:4(6Z,9Z,12Z,15Z)/O-18:0) (PMID 22907079); TG(18:0/20:4(8Z,11Z,14Z,17Z)/18:0) (PMID 22907079); TG(18:0/20:4(8Z,11Z,14Z,17Z)/20:0) (PMID 22907079); TG(18:0/20:4(8Z,11Z,14Z,17Z)/22:0) (PMID 22907079); TG(18:0/20:4(8Z,11Z,14Z,17Z)/24:0) (PMID 22907079); TG(18:0/20:4(8Z,11Z,14Z,17Z)/14:1(9Z)) (PMID 22907079); TG(18:0/20:4(8Z,11Z,14Z,17Z)/16:1(9Z)) (PMID 22907079); TG(18:0/20:4(8Z,11Z,14Z,17Z)/18:1(11Z)) (PMID 22907079); TG(18:0/20:4(8Z,11Z,14Z,17Z)/18:1(9Z)) (PMID 22907079); TG(18:0/20:4(8Z,11Z,14Z,17Z)/20:1(11Z)) (PMID 22907079); TG(18:0/20:4(8Z,11Z,14Z,17Z)/20:3(5Z,8Z,11Z)) (PMID 22907079); TG(18:0/20:4(8Z,11Z,14Z,17Z)/22:1(13Z)) (PMID 22907079); TG(18:0/20:4(8Z,11Z,14Z,17Z)/24:1(15Z)) (PMID 22907079); TG(18:0/20:4(8Z,11Z,14Z,17Z)/18:2(9Z,12Z)) (PMID 22907079); TG(18:0/20:4(8Z,11Z,14Z,17Z)/18:3(6Z,9Z,12Z)) (PMID 22907079); TG(18:0/20:4(8Z,11Z,14Z,17Z)/20:2n6) (PMID 22907079); TG(18:0/20:4(8Z,11Z,14Z,17Z)/20:3n6) (PMID 22907079); TG(18:0/20:4(8Z,11Z,14Z,17Z)/20:4(5Z,8Z,11Z,14Z)) (PMID 22907079); TG(18:0/20:4(8Z,11Z,14Z,17Z)/22:2(13Z,16Z)) (PMID 22907079); TG(18:0/20:4(8Z,11Z,14Z,17Z)/22:4(7Z,10Z,13Z,16Z)) (PMID 22907079); TG(18:0/20:4(8Z,11Z,14Z,17Z)/22:5(4Z,7Z,10Z,13Z,16Z)) (PMID 22907079); TG(18:0/20:4(8Z,11Z,14Z,17Z)/18:3(9Z,12Z,15Z)) (PMID 22907079); TG(18:0/20:4(8Z,11Z,14Z,17Z)/18:4(6Z,9Z,12Z,15Z)) (PMID 22907079); TG(18:0/20:4(8Z,11Z,14Z,17Z)/20:4(8Z,11Z,14Z,17Z)) (PMID 22907079); TG(18:0/20:4(8Z,11Z,14Z,17Z)/20:5(5Z,8Z,11Z,14Z,17Z)) (PMID 22907079); TG(18:0/20:4(8Z,11Z,14Z,17Z)/22:5(7Z,10Z,13Z,16Z,19Z)) (PMID 22907079); TG(18:0/20:4(8Z,11Z,14Z,17Z)/22:6(4Z,7Z,10Z,13Z,16Z,19Z)) (PMID 22907079); TG(18:0/20:4(8Z,11Z,14Z,17Z)/O-18:0) (PMID 22907079); TG(18:0/20:5(5Z,8Z,11Z,14Z,17Z)/18:0) (PMID 22907079); TG(18:0/20:5(5Z,8Z,11Z,14Z,17Z)/20:0) (PMID 22907079); TG(18:0/20:5(5Z,8Z,11Z,14Z,17Z)/22:0) (PMID 22907079); TG(18:0/20:5(5Z,8Z,11Z,14Z,17Z)/24:0) (PMID 22907079); TG(18:0/20:5(5Z,8Z,11Z,14Z,17Z)/14:1(9Z)) (PMID 22907079); TG(18:0/20:5(5Z,8Z,11Z,14Z,17Z)/16:1(9Z)) (PMID 22907079); TG(18:0/20:5(5Z,8Z,11Z,14Z,17Z)/18:1(11Z)) (PMID 22907079); TG(18:0/20:5(5Z,8Z,11Z,14Z,17Z)/18:1(9Z)) (PMID 22907079); TG(18:0/20:5(5Z,8Z,11Z,14Z,17Z)/20:1(11Z)) (PMID 22907079); TG(18:0/20:5(5Z,8Z,11Z,14Z,17Z)/20:3(5Z,8Z,11Z)) (PMID 22907079); TG(18:0/20:5(5Z,8Z,11Z,14Z,17Z)/22:1(13Z)) (PMID 22907079); TG(18:0/20:5(5Z,8Z,11Z,14Z,17Z)/24:1(15Z)) (PMID 22907079); TG(18:0/20:5(5Z,8Z,11Z,14Z,17Z)/18:2(9Z,12Z)) (PMID 22907079); TG(18:0/20:5(5Z,8Z,11Z,14Z,17Z)/18:3(6Z,9Z,12Z)) (PMID 22907079); TG(18:0/20:5(5Z,8Z,11Z,14Z,17Z)/20:2n6) (PMID 22907079); TG(18:0/20:5(5Z,8Z,11Z,14Z,17Z)/20:3n6) (PMID 22907079); TG(18:0/20:5(5Z,8Z,11Z,14Z,17Z)/20:4(5Z,8Z,11Z,14Z)) (PMID 22907079); TG(18:0/20:5(5Z,8Z,11Z,14Z,17Z)/22:2(13Z,16Z)) (PMID 22907079); TG(18:0/20:5(5Z,8Z,11Z,14Z,17Z)/22:4(7Z,10Z,13Z,16Z)) (PMID 22907079); TG(18:0/20:5(5Z,8Z,11Z,14Z,17Z)/22:5(4Z,7Z,10Z,13Z,16Z)) (PMID 22907079); TG(18:0/20:5(5Z,8Z,11Z,14Z,17Z)/18:3(9Z,12Z,15Z)) (PMID 22907079); TG(18:0/20:5(5Z,8Z,11Z,14Z,17Z)/18:4(6Z,9Z,12Z,15Z)) (PMID 22907079); TG(18:0/20:5(5Z,8Z,11Z,14Z,17Z)/20:4(8Z,11Z,14Z,17Z)) (PMID 22907079); TG(18:0/20:5(5Z,8Z,11Z,14Z,17Z)/20:5(5Z,8Z,11Z,14Z,17Z)) (PMID 22907079); TG(18:0/20:5(5Z,8Z,11Z,14Z,17Z)/22:5(7Z,10Z,13Z,16Z,19Z)) (PMID 22907079); TG(18:0/20:5(5Z,8Z,11Z,14Z,17Z)/22:6(4Z,7Z,10Z,13Z,16Z,19Z)) (PMID 22907079); TG(18:0/20:5(5Z,8Z,11Z,14Z,17Z)/O-18:0) (PMID 22907079); TG(18:0/22:5(7Z,10Z,13Z,16Z,19Z)/18:0) (PMID 22907079); TG(18:0/22:5(7Z,10Z,13Z,16Z,19Z)/20:0) (PMID 22907079); TG(18:0/22:5(7Z,10Z,13Z,16Z,19Z)/22:0) (PMID 22907079); TG(18:0/22:5(7Z,10Z,13Z,16Z,19Z)/24:0) (PMID 22907079); TG(18:0/22:5(7Z,10Z,13Z,16Z,19Z)/14:1(9Z)) (PMID 22907079); TG(18:0/22:5(7Z,10Z,13Z,16Z,19Z)/16:1(9Z)) (PMID 22907079); TG(18:0/22:5(7Z,10Z,13Z,16Z,19Z)/18:1(11Z)) (PMID 22907079); TG(18:0/22:5(7Z,10Z,13Z,16Z,19Z)/18:1(9Z)) (PMID 22907079); TG(18:0/22:5(7Z,10Z,13Z,16Z,19Z)/20:1(11Z)) (PMID 22907079); TG(18:0/22:5(7Z,10Z,13Z,16Z,19Z)/20:3(5Z,8Z,11Z)) (PMID 22907079); TG(18:0/22:5(7Z,10Z,13Z,16Z,19Z)/22:1(13Z)) (PMID 22907079); TG(18:0/22:5(7Z,10Z,13Z,16Z,19Z)/24:1(15Z)) (PMID 22907079); TG(18:0/22:5(7Z,10Z,13Z,16Z,19Z)/18:2(9Z,12Z)) (PMID 22907079); TG(18:0/22:5(7Z,10Z,13Z,16Z,19Z)/18:3(6Z,9Z,12Z)) (PMID 22907079); TG(18:0/22:5(7Z,10Z,13Z,16Z,19Z)/20:2n6) (PMID 22907079); TG(18:0/22:5(7Z,10Z,13Z,16Z,19Z)/20:3n6) (PMID 22907079); TG(18:0/22:5(7Z,10Z,13Z,16Z,19Z)/20:4(5Z,8Z,11Z,14Z)) (PMID 22907079); TG(18:0/22:5(7Z,10Z,13Z,16Z,19Z)/22:2(13Z,16Z)) (PMID 22907079); TG(18:0/22:5(7Z,10Z,13Z,16Z,19Z)/22:4(7Z,10Z,13Z,16Z)) (PMID 22907079); TG(18:0/22:5(7Z,10Z,13Z,16Z,19Z)/22:5(4Z,7Z,10Z,13Z,16Z)) (PMID 22907079); TG(18:0/22:5(7Z,10Z,13Z,16Z,19Z)/18:3(9Z,12Z,15Z)) (PMID 22907079); TG(18:0/22:5(7Z,10Z,13Z,16Z,19Z)/18:4(6Z,9Z,12Z,15Z)) (PMID 22907079); TG(18:0/22:5(7Z,10Z,13Z,16Z,19Z)/20:4(8Z,11Z,14Z,17Z)) (PMID 22907079); TG(18:0/22:5(7Z,10Z,13Z,16Z,19Z)/20:5(5Z,8Z,11Z,14Z,17Z)) (PMID 22907079); TG(18:0/22:5(7Z,10Z,13Z,16Z,19Z)/22:5(7Z,10Z,13Z,16Z,19Z)) (PMID 22907079); TG(18:0/22:5(7Z,10Z,13Z,16Z,19Z)/22:6(4Z,7Z,10Z,13Z,16Z,19Z)) (PMID 22907079); TG(18:0/22:5(7Z,10Z,13Z,16Z,19Z)/O-18:0) (PMID 22907079); TG(18:0/22:6(4Z,7Z,10Z,13Z,16Z,19Z)/18:0) (PMID 22907079); TG(18:0/22:6(4Z,7Z,10Z,13Z,16Z,19Z)/20:0) (PMID 22907079); TG(18:0/22:6(4Z,7Z,10Z,13Z,16Z,19Z)/22:0) (PMID 22907079); TG(18:0/22:6(4Z,7Z,10Z,13Z,16Z,19Z)/24:0) (PMID 22907079); TG(18:0/22:6(4Z,7Z,10Z,13Z,16Z,19Z)/14:1(9Z)) (PMID 22907079); TG(18:0/22:6(4Z,7Z,10Z,13Z,16Z,19Z)/16:1(9Z)) (PMID 22907079); TG(18:0/22:6(4Z,7Z,10Z,13Z,16Z,19Z)/18:1(11Z)) (PMID 22907079); TG(18:0/22:6(4Z,7Z,10Z,13Z,16Z,19Z)/18:1(9Z)) (PMID 22907079); TG(18:0/22:6(4Z,7Z,10Z,13Z,16Z,19Z)/20:1(11Z)) (PMID 22907079); TG(18:0/22:6(4Z,7Z,10Z,13Z,16Z,19Z)/20:3(5Z,8Z,11Z)) (PMID 22907079); TG(18:0/22:6(4Z,7Z,10Z,13Z,16Z,19Z)/22:1(13Z)) (PMID 22907079); TG(18:0/22:6(4Z,7Z,10Z,13Z,16Z,19Z)/24:1(15Z)) (PMID 22907079); TG(18:0/22:6(4Z,7Z,10Z,13Z,16Z,19Z)/18:2(9Z,12Z)) (PMID 22907079); TG(18:0/22:6(4Z,7Z,10Z,13Z,16Z,19Z)/18:3(6Z,9Z,12Z)) (PMID 22907079); TG(18:0/22:6(4Z,7Z,10Z,13Z,16Z,19Z)/20:2n6) (PMID 22907079); TG(18:0/22:6(4Z,7Z,10Z,13Z,16Z,19Z)/20:3n6) (PMID 22907079); TG(18:0/22:6(4Z,7Z,10Z,13Z,16Z,19Z)/20:4(5Z,8Z,11Z,14Z)) (PMID 22907079); TG(18:0/22:6(4Z,7Z,10Z,13Z,16Z,19Z)/22:2(13Z,16Z)) (PMID 22907079); TG(18:0/22:6(4Z,7Z,10Z,13Z,16Z,19Z)/22:4(7Z,10Z,13Z,16Z)) (PMID 22907079); TG(18:0/22:6(4Z,7Z,10Z,13Z,16Z,19Z)/22:5(4Z,7Z,10Z,13Z,16Z)) (PMID 22907079); TG(18:0/22:6(4Z,7Z,10Z,13Z,16Z,19Z)/18:3(9Z,12Z,15Z)) (PMID 22907079); TG(18:0/22:6(4Z,7Z,10Z,13Z,16Z,19Z)/18:4(6Z,9Z,12Z,15Z)) (PMID 22907079); TG(18:0/22:6(4Z,7Z,10Z,13Z,16Z,19Z)/20:4(8Z,11Z,14Z,17Z)) (PMID 22907079); TG(18:0/22:6(4Z,7Z,10Z,13Z,16Z,19Z)/20:5(5Z,8Z,11Z,14Z,17Z)) (PMID 22907079); TG(18:0/22:6(4Z,7Z,10Z,13Z,16Z,19Z)/22:5(7Z,10Z,13Z,16Z,19Z)) (PMID 22907079); TG(18:0/22:6(4Z,7Z,10Z,13Z,16Z,19Z)/22:6(4Z,7Z,10Z,13Z,16Z,19Z)) (PMID 22907079); TG(18:0/22:6(4Z,7Z,10Z,13Z,16Z,19Z)/O-18:0) (PMID 22907079); TG(18:0/O-18:0/18:0) (PMID 22907079); TG(18:0/O-18:0/20:0) (PMID 22907079); TG(18:0/O-18:0/22:0) (PMID 22907079); TG(18:0/O-18:0/24:0) (PMID 22907079); TG(18:0/O-18:0/14:1(9Z)) (PMID 22907079); TG(18:0/O-18:0/16:1(9Z)) (PMID 22907079); TG(18:0/O-18:0/18:1(11Z)) (PMID 22907079); TG(18:0/O-18:0/18:1(9Z)) (PMID 22907079); TG(18:0/O-18:0/20:1(11Z)) (PMID 22907079); TG(18:0/O-18:0/20:3(5Z,8Z,11Z)) (PMID 22907079); TG(18:0/O-18:0/22:1(13Z)) (PMID 22907079); TG(18:0/O-18:0/24:1(15Z)) (PMID 22907079); TG(18:0/O-18:0/18:2(9Z,12Z)) (PMID 22907079); TG(18:0/O-18:0/18:3(6Z,9Z,12Z)) (PMID 22907079); TG(18:0/O-18:0/20:2n6) (PMID 22907079); TG(18:0/O-18:0/20:3n6) (PMID 22907079); TG(18:0/O-18:0/20:4(5Z,8Z,11Z,14Z)) (PMID 22907079); TG(18:0/O-18:0/22:2(13Z,16Z)) (PMID 22907079); TG(18:0/O-18:0/22:4(7Z,10Z,13Z,16Z)) (PMID 22907079); TG(18:0/O-18:0/22:5(4Z,7Z,10Z,13Z,16Z)) (PMID 22907079); TG(18:0/O-18:0/18:3(9Z,12Z,15Z)) (PMID 22907079); TG(18:0/O-18:0/18:4(6Z,9Z,12Z,15Z)) (PMID 22907079); TG(18:0/O-18:0/20:4(8Z,11Z,14Z,17Z)) (PMID 22907079); TG(18:0/O-18:0/20:5(5Z,8Z,11Z,14Z,17Z)) (PMID 22907079); TG(18:0/O-18:0/22:5(7Z,10Z,13Z,16Z,19Z)) (PMID 22907079); TG(18:0/O-18:0/22:6(4Z,7Z,10Z,13Z,16Z,19Z)) (PMID 22907079); TG(20:0/14:0/20:0) (PMID 22907079); TG(20:0/14:0/22:0) (PMID 22907079); TG(20:0/14:0/24:0) (PMID 22907079); TG(20:0/14:0/14:1(9Z)) (PMID 22907079); TG(20:0/14:0/16:1(9Z)) (PMID 22907079); TG(20:0/14:0/18:1(11Z)) (PMID 22907079); TG(20:0/14:0/18:1(9Z)) (PMID 22907079); TG(20:0/14:0/20:1(11Z)) (PMID 22907079); TG(20:0/14:0/20:3(5Z,8Z,11Z)) (PMID 22907079); TG(20:0/14:0/22:1(13Z)) (PMID 22907079); TG(20:0/14:0/24:1(15Z)) (PMID 22907079); TG(20:0/14:0/18:2(9Z,12Z)) (PMID 22907079); TG(20:0/14:0/18:3(6Z,9Z,12Z)) (PMID 22907079); TG(20:0/14:0/20:2n6) (PMID 22907079); TG(20:0/14:0/20:3n6) (PMID 22907079); TG(20:0/14:0/20:4(5Z,8Z,11Z,14Z)) (PMID 22907079); TG(20:0/14:0/22:2(13Z,16Z)) (PMID 22907079); TG(20:0/14:0/22:4(7Z,10Z,13Z,16Z)) (PMID 22907079); TG(20:0/14:0/22:5(4Z,7Z,10Z,13Z,16Z)) (PMID 22907079); TG(20:0/14:0/18:3(9Z,12Z,15Z)) (PMID 22907079); TG(20:0/14:0/18:4(6Z,9Z,12Z,15Z)) (PMID 22907079); TG(20:0/14:0/20:4(8Z,11Z,14Z,17Z)) (PMID 22907079); TG(20:0/14:0/20:5(5Z,8Z,11Z,14Z,17Z)) (PMID 22907079); TG(20:0/14:0/22:5(7Z,10Z,13Z,16Z,19Z)) (PMID 22907079); TG(20:0/14:0/22:6(4Z,7Z,10Z,13Z,16Z,19Z)) (PMID 22907079); TG(20:0/14:0/O-18:0) (PMID 22907079); TG(20:0/15:0/20:0) (PMID 22907079); TG(20:0/15:0/22:0) (PMID 22907079); TG(20:0/15:0/24:0) (PMID 22907079); TG(20:0/15:0/14:1(9Z)) (PMID 22907079); TG(20:0/15:0/16:1(9Z)) (PMID 22907079); TG(20:0/15:0/18:1(11Z)) (PMID 22907079); TG(20:0/15:0/18:1(9Z)) (PMID 22907079); TG(20:0/15:0/20:1(11Z)) (PMID 22907079); TG(20:0/15:0/20:3(5Z,8Z,11Z)) (PMID 22907079); TG(20:0/15:0/22:1(13Z)) (PMID 22907079); TG(20:0/15:0/24:1(15Z)) (PMID 22907079); TG(20:0/15:0/18:2(9Z,12Z)) (PMID 22907079); TG(20:0/15:0/18:3(6Z,9Z,12Z)) (PMID 22907079); TG(20:0/15:0/20:2n6) (PMID 22907079); TG(20:0/15:0/20:3n6) (PMID 22907079); TG(20:0/15:0/20:4(5Z,8Z,11Z,14Z)) (PMID 22907079); TG(20:0/15:0/22:2(13Z,16Z)) (PMID 22907079); TG(20:0/15:0/22:4(7Z,10Z,13Z,16Z)) (PMID 22907079); TG(20:0/15:0/22:5(4Z,7Z,10Z,13Z,16Z)) (PMID 22907079); TG(20:0/15:0/18:3(9Z,12Z,15Z)) (PMID 22907079); TG(20:0/15:0/18:4(6Z,9Z,12Z,15Z)) (PMID 22907079); TG(20:0/15:0/20:4(8Z,11Z,14Z,17Z)) (PMID 22907079); TG(20:0/15:0/20:5(5Z,8Z,11Z,14Z,17Z)) (PMID 22907079); TG(20:0/15:0/22:5(7Z,10Z,13Z,16Z,19Z)) (PMID 22907079); TG(20:0/15:0/22:6(4Z,7Z,10Z,13Z,16Z,19Z)) (PMID 22907079); TG(20:0/15:0/O-18:0) (PMID 22907079); TG(20:0/16:0/20:0) (PMID 22907079); TG(20:0/16:0/22:0) (PMID 22907079); TG(20:0/16:0/24:0) (PMID 22907079); TG(20:0/16:0/14:1(9Z)) (PMID 22907079); TG(20:0/16:0/16:1(9Z)) (PMID 22907079); TG(20:0/16:0/18:1(11Z)) (PMID 22907079); TG(20:0/16:0/18:1(9Z)) (PMID 22907079); TG(20:0/16:0/20:1(11Z)) (PMID 22907079); TG(20:0/16:0/20:3(5Z,8Z,11Z)) (PMID 22907079); TG(20:0/16:0/22:1(13Z)) (PMID 22907079); TG(20:0/16:0/24:1(15Z)) (PMID 22907079); TG(20:0/16:0/18:2(9Z,12Z)) (PMID 22907079); TG(20:0/16:0/18:3(6Z,9Z,12Z)) (PMID 22907079); TG(20:0/16:0/20:2n6) (PMID 22907079); TG(20:0/16:0/20:3n6) (PMID 22907079); TG(20:0/16:0/20:4(5Z,8Z,11Z,14Z)) (PMID 22907079); TG(20:0/16:0/22:2(13Z,16Z)) (PMID 22907079); TG(20:0/16:0/22:4(7Z,10Z,13Z,16Z)) (PMID 22907079); TG(20:0/16:0/22:5(4Z,7Z,10Z,13Z,16Z)) (PMID 22907079); TG(20:0/16:0/18:3(9Z,12Z,15Z)) (PMID 22907079); TG(20:0/16:0/18:4(6Z,9Z,12Z,15Z)) (PMID 22907079); TG(20:0/16:0/20:4(8Z,11Z,14Z,17Z)) (PMID 22907079); TG(20:0/16:0/20:5(5Z,8Z,11Z,14Z,17Z)) (PMID 22907079); TG(20:0/16:0/22:5(7Z,10Z,13Z,16Z,19Z)) (PMID 22907079); TG(20:0/16:0/22:6(4Z,7Z,10Z,13Z,16Z,19Z)) (PMID 22907079); TG(20:0/16:0/O-18:0) (PMID 22907079); TG(20:0/18:0/20:0) (PMID 22907079); TG(20:0/18:0/22:0) (PMID 22907079); TG(20:0/18:0/24:0) (PMID 22907079); TG(20:0/18:0/14:1(9Z)) (PMID 22907079); TG(20:0/18:0/16:1(9Z)) (PMID 22907079); TG(20:0/18:0/18:1(11Z)) (PMID 22907079); TG(20:0/18:0/18:1(9Z)) (PMID 22907079); TG(20:0/18:0/20:1(11Z)) (PMID 22907079); TG(20:0/18:0/20:3(5Z,8Z,11Z)) (PMID 22907079); TG(20:0/18:0/22:1(13Z)) (PMID 22907079); TG(20:0/18:0/24:1(15Z)) (PMID 22907079); TG(20:0/18:0/18:2(9Z,12Z)) (PMID 22907079); TG(20:0/18:0/18:3(6Z,9Z,12Z)) (PMID 22907079); TG(20:0/18:0/20:2n6) (PMID 22907079); TG(20:0/18:0/20:3n6) (PMID 22907079); TG(20:0/18:0/20:4(5Z,8Z,11Z,14Z)) (PMID 22907079); TG(20:0/18:0/22:2(13Z,16Z)) (PMID 22907079); TG(20:0/18:0/22:4(7Z,10Z,13Z,16Z)) (PMID 22907079); TG(20:0/18:0/22:5(4Z,7Z,10Z,13Z,16Z)) (PMID 22907079); TG(20:0/18:0/18:3(9Z,12Z,15Z)) (PMID 22907079); TG(20:0/18:0/18:4(6Z,9Z,12Z,15Z)) (PMID 22907079); TG(20:0/18:0/20:4(8Z,11Z,14Z,17Z)) (PMID 22907079); TG(20:0/18:0/20:5(5Z,8Z,11Z,14Z,17Z)) (PMID 22907079); TG(20:0/18:0/22:5(7Z,10Z,13Z,16Z,19Z)) (PMID 22907079); TG(20:0/18:0/22:6(4Z,7Z,10Z,13Z,16Z,19Z)) (PMID 22907079); TG(20:0/18:0/O-18:0) (PMID 22907079); TG(20:0/20:0/20:0) (PMID 22907079); TG(20:0/20:0/22:0) (PMID 22907079); TG(20:0/20:0/24:0) (PMID 22907079); TG(20:0/20:0/14:1(9Z)) (PMID 22907079); TG(20:0/20:0/16:1(9Z)) (PMID 22907079); TG(20:0/20:0/18:1(11Z)) (PMID 22907079); TG(20:0/20:0/18:1(9Z)) (PMID 22907079); TG(20:0/20:0/20:3(5Z,8Z,11Z)) (PMID 22907079); TG(20:0/20:0/22:1(13Z)) (PMID 22907079); TG(20:0/20:0/24:1(15Z)) (PMID 22907079); TG(20:0/20:0/18:2(9Z,12Z)) (PMID 22907079); TG(20:0/20:0/18:3(6Z,9Z,12Z)) (PMID 22907079); TG(20:0/20:0/20:2n6) (PMID 22907079); TG(20:0/20:0/20:3n6) (PMID 22907079); TG(20:0/20:0/22:2(13Z,16Z)) (PMID 22907079); TG(20:0/20:0/22:4(7Z,10Z,13Z,16Z)) (PMID 22907079); TG(20:0/20:0/22:5(4Z,7Z,10Z,13Z,16Z)) (PMID 22907079); TG(20:0/20:0/18:3(9Z,12Z,15Z)) (PMID 22907079); TG(20:0/20:0/18:4(6Z,9Z,12Z,15Z)) (PMID 22907079); TG(20:0/20:0/20:4(8Z,11Z,14Z,17Z)) (PMID 22907079); TG(20:0/20:0/20:5(5Z,8Z,11Z,14Z,17Z)) (PMID 22907079); TG(20:0/20:0/22:5(7Z,10Z,13Z,16Z,19Z)) (PMID 22907079); TG(20:0/20:0/22:6(4Z,7Z,10Z,13Z,16Z,19Z)) (PMID 22907079); TG(20:0/20:0/O-18:0) (PMID 22907079); TG(20:0/22:0/20:0) (PMID 22907079); TG(20:0/22:0/22:0) (PMID 22907079); TG(20:0/22:0/24:0) (PMID 22907079); TG(20:0/22:0/14:1(9Z)) (PMID 22907079); TG(20:0/22:0/16:1(9Z)) (PMID 22907079); TG(20:0/22:0/18:1(11Z)) (PMID 22907079); TG(20:0/22:0/18:1(9Z)) (PMID 22907079); TG(20:0/22:0/20:1(11Z)) (PMID 22907079); TG(20:0/22:0/20:3(5Z,8Z,11Z)) (PMID 22907079); TG(20:0/22:0/22:1(13Z)) (PMID 22907079); TG(20:0/22:0/24:1(15Z)) (PMID 22907079); TG(20:0/22:0/18:2(9Z,12Z)) (PMID 22907079); TG(20:0/22:0/18:3(6Z,9Z,12Z)) (PMID 22907079); TG(20:0/22:0/20:2n6) (PMID 22907079); TG(20:0/22:0/20:3n6) (PMID 22907079); TG(20:0/22:0/20:4(5Z,8Z,11Z,14Z)) (PMID 22907079); TG(20:0/22:0/22:2(13Z,16Z)) (PMID 22907079); TG(20:0/22:0/22:4(7Z,10Z,13Z,16Z)) (PMID 22907079); TG(20:0/22:0/22:5(4Z,7Z,10Z,13Z,16Z)) (PMID 22907079); TG(20:0/22:0/18:3(9Z,12Z,15Z)) (PMID 22907079); TG(20:0/22:0/18:4(6Z,9Z,12Z,15Z)) (PMID 22907079); TG(20:0/22:0/20:4(8Z,11Z,14Z,17Z)) (PMID 22907079); TG(20:0/22:0/20:5(5Z,8Z,11Z,14Z,17Z)) (PMID 22907079); TG(20:0/22:0/22:5(7Z,10Z,13Z,16Z,19Z)) (PMID 22907079); TG(20:0/22:0/22:6(4Z,7Z,10Z,13Z,16Z,19Z)) (PMID 22907079); TG(20:0/22:0/O-18:0) (PMID 22907079); TG(20:0/24:0/20:0) (PMID 22907079); TG(20:0/24:0/22:0) (PMID 22907079); TG(20:0/24:0/24:0) (PMID 22907079); TG(20:0/24:0/14:1(9Z)) (PMID 22907079); TG(20:0/24:0/16:1(9Z)) (PMID 22907079); TG(20:0/24:0/18:1(11Z)) (PMID 22907079); TG(20:0/24:0/18:1(9Z)) (PMID 22907079); TG(20:0/24:0/20:1(11Z)) (PMID 22907079); TG(20:0/24:0/20:3(5Z,8Z,11Z)) (PMID 22907079); TG(20:0/24:0/22:1(13Z)) (PMID 22907079); TG(20:0/24:0/24:1(15Z)) (PMID 22907079); TG(20:0/24:0/18:2(9Z,12Z)) (PMID 22907079); TG(20:0/24:0/18:3(6Z,9Z,12Z)) (PMID 22907079); TG(20:0/24:0/20:2n6) (PMID 22907079); TG(20:0/24:0/20:3n6) (PMID 22907079); TG(20:0/24:0/20:4(5Z,8Z,11Z,14Z)) (PMID 22907079); TG(20:0/24:0/22:2(13Z,16Z)) (PMID 22907079); TG(20:0/24:0/22:4(7Z,10Z,13Z,16Z)) (PMID 22907079); TG(20:0/24:0/22:5(4Z,7Z,10Z,13Z,16Z)) (PMID 22907079); TG(20:0/24:0/18:3(9Z,12Z,15Z)) (PMID 22907079); TG(20:0/24:0/18:4(6Z,9Z,12Z,15Z)) (PMID 22907079); TG(20:0/24:0/20:4(8Z,11Z,14Z,17Z)) (PMID 22907079); TG(20:0/24:0/20:5(5Z,8Z,11Z,14Z,17Z)) (PMID 22907079); TG(20:0/24:0/22:5(7Z,10Z,13Z,16Z,19Z)) (PMID 22907079); TG(20:0/24:0/22:6(4Z,7Z,10Z,13Z,16Z,19Z)) (PMID 22907079); TG(20:0/24:0/O-18:0) (PMID 22907079); TG(20:0/14:1(9Z)/20:0) (PMID 22907079); TG(20:0/14:1(9Z)/22:0) (PMID 22907079); TG(20:0/14:1(9Z)/24:0) (PMID 22907079); TG(20:0/14:1(9Z)/14:1(9Z)) (PMID 22907079); TG(20:0/14:1(9Z)/16:1(9Z)) (PMID 22907079); TG(20:0/14:1(9Z)/18:1(11Z)) (PMID 22907079); TG(20:0/14:1(9Z)/18:1(9Z)) (PMID 22907079); TG(20:0/14:1(9Z)/20:1(11Z)) (PMID 22907079)